Cyanoamino acid metabolism in Wolbachia pipientis subsp. Culex pipiens (strain wPip)
Subsystem of Path2Models BMID000000141647, a genome-scale metabolic model of Wolbachia pipientis subsp. Culex pipiens (strain wPip). It holds 1 reaction and 2 genes.
The model assigns no subsystems; reactions are grouped by the KEGG pathway of their KEGG reaction, so a group may be only a fragment of its pathway. Arrows are two-way because the pipeline did not curate directions.

reaction | equation | compartment | EC | gene rule | PMID
MNXR2619_i: 5,10-Methylenetetrahydrofolate:glycine hydroxymethyltransferase | (6R)-5,10-methylenetetrahydrofolate + H2O + glycine ⇌ L-serine + (6S)-5,6,7,8-tetrahydrofolate | intracellular | 2.1.2.1 | WPa_0836 or MetaCyc_GHSW_852_MONOMER | -